One subsystem of P_copri_DSM18205 (cumbof/muODE), a genome-scale metabolic model of an organism or community that the file does not name: 24 reactions and 2 genes.

1. 2,5-dioxopentanoate:NADP+ 5-oxidoreductase, EC 1.2.1.3
   H2O + NADP + 2,5-Dioxopentanoate ⇌ 2 H+ + NADPH + 2-Oxoglutarate  (cytosol)
   Genes: NZ_GG662014_1_295 or NZ_GG662014_1_735

2. Acetaldehyde:NAD+ oxidoreductase, EC 1.2.1.3
   H2O + NAD + Acetaldehyde → 2 H+ + NADH + Acetate  (cytosol)
   Genes: NZ_GG662014_1_295 or NZ_GG662014_1_735

3. 3-aminopropanal:NAD+ oxidoreductase, EC 1.2.1.3
   2 H+ + NADH + beta-Alanine ⇌ H2O + NAD + 3-Aminopropanal  (cytosol)
   Genes: NZ_GG662014_1_295 or NZ_GG662014_1_735

4. D-Glyceraldehyde:NAD+ oxidoreductase, EC 1.2.1.3
   H2O + NAD + D-Glyceraldehyde → 2 H+ + NADH + Glycerate  (cytosol)
   Genes: NZ_GG662014_1_295 or NZ_GG662014_1_735

5. 4-Aminobutyraldehyde:NAD+ oxidoreductase, EC 1.2.1.3
   H2O + NADP + 4-Aminobutanal → 2 H+ + NADPH + GABA  (cytosol)
   Genes: NZ_GG662014_1_295 or NZ_GG662014_1_735

6. 4-aminobutanal:NAD+ 1-oxidoreductase, EC 1.2.1.3
   H2O + NAD + 4-Aminobutanal → 2 H+ + NADH + GABA  (cytosol)
   Genes: NZ_GG662014_1_295 or NZ_GG662014_1_735

7. Indole-3-acetaldehyde:NAD+ oxidoreductase, EC 1.2.1.3
   H2O + NAD + Indoleacetaldehyde ⇌ 2 H+ + NADH + Indoleacetate  (cytosol)
   Genes: NZ_GG662014_1_295 or NZ_GG662014_1_735

8. 2-Propyn-1-al:NAD+ oxidoreductase, EC 1.2.1.3
   H2O + NAD + 2-Propyn-1-al ⇌ 2 H+ + NADH + Propynoate  (cytosol)
   Genes: NZ_GG662014_1_295 or NZ_GG662014_1_735

9. D-Glucuronolactone:NAD+ oxidoreductase, EC 1.2.1.3
   2 H2O + NAD + Glucurone → 3 H+ + NADH + D-Glucarate  (cytosol)
   Genes: NZ_GG662014_1_295 or NZ_GG662014_1_735

10. 4-Trimethylammoniobutanal:NAD+ 1-oxidoreductase, EC 1.2.1.3
   H2O + NAD + 4-Trimethylammoniobutanal ⇌ 2 H+ + NADH + gamma-butyrobetaine  (cytosol)
   Genes: NZ_GG662014_1_295 or NZ_GG662014_1_735

11. 3,4-Dihydroxyphenylacetaldehyde:NAD+ oxidoreductase, EC 1.2.1.3
   H2O + NAD + Protocatechuatealdehyde ⇌ 2 H+ + NADH + Homoprotocatechuate  (cytosol)
   Genes: NZ_GG662014_1_295 or NZ_GG662014_1_735

12. (S)-Methylmalonate semialdehyde:NAD+ oxidoreductase, EC 1.2.1.3
   H2O + NAD + 3-Oxo-2-methylpropanoate ⇌ 2 H+ + NADH + Methylmalonate  (cytosol)
   Genes: NZ_GG662014_1_295 or NZ_GG662014_1_735

13. Imidazole acetaldehyde:NAD+ oxidoreductase, EC 1.2.1.3
   H2O + NAD + Imidazole acetaldehyde ⇌ 2 H+ + NADH + 4-Imidazoleacetate  (cytosol)
   Genes: NZ_GG662014_1_295 or NZ_GG662014_1_735

14. 3alpha,7alpha-Dihydroxy-5beta-cholestan-26-al:NAD+ oxidoreductase, EC 1.2.1.3
   H2O + NAD + 3alpha,7alpha-Dihydroxy-5beta-cholestan-26-al ⇌ 2 H+ + NADH + 3alpha,7alpha-Dihydroxy-5beta-cholestanate  (cytosol)
   Genes: NZ_GG662014_1_295 or NZ_GG662014_1_735

15. 3,4-Dihydroxymandelaldehyde:NAD+ oxidoreductase, EC 1.2.1.3
   H2O + NAD + 3,4-Dihydroxymandelaldehyde ⇌ 2 H+ + NADH + Dihydroxymandelic acid  (cytosol)
   Genes: NZ_GG662014_1_295 or NZ_GG662014_1_735

16. 3-Methoxy-4-hydroxyphenylglycolaldehyde:NAD+ oxidoreductase, EC 1.2.1.3
   H2O + NAD + 3-Methoxy-4-hydroxyphenylglycolaldehyde ⇌ 2 H+ + NADH + Vanillylmandelic acid  (cytosol)
   Genes: NZ_GG662014_1_295 or NZ_GG662014_1_735

17. 5-Hydroxyindoleacetaldehyde:NAD+ oxidoreductase, EC 1.2.1.3
   H2O + NAD + 5-Hydroxyindoleacetaldehyde ⇌ 2 H+ + NADH + 5-Hydroxyindoleacetate  (cytosol)
   Genes: NZ_GG662014_1_295 or NZ_GG662014_1_735

18. N4-Acetylaminobutanal:NAD+ oxidoreductase, EC 1.2.1.3
   H2O + NAD + N4-Acetylaminobutanal ⇌ 2 H+ + NADH + 4-Acetamidobutanoate  (cytosol)
   Genes: NZ_GG662014_1_295 or NZ_GG662014_1_735

19. Chloroacetaldehyde:NAD+ oxidoreductase, EC 1.2.1.3
   H2O + NAD + 2-Chloroethanal ⇌ 2 H+ + NADH + Chloroacetic acid  (cytosol)

20. Aldehyde:NAD+ oxidoreductase, EC 1.2.1.3
   H2O + NAD + Perillaldehyde ⇌ 2 H+ + NADH + Perillic acid  (cytosol)
   Genes: NZ_GG662014_1_295 or NZ_GG662014_1_735

21. 1-octanal dehydrogenase (NAD+), EC 1.2.1.3
   H2O + NAD + octanal ⇌ 2 H+ + NADH + octanoate  (cytosol)
   Genes: NZ_GG662014_1_295 or NZ_GG662014_1_735

22. fatty aldehyde dehydrogenase, EC 1.2.1.3
   H2O + NAD + 1-Octanal ⇌ 2 H+ + NADH + octanoate  (cytosol)
   Genes: NZ_GG662014_1_295 or NZ_GG662014_1_735

23. octanal dehydrogenase, EC 1.2.1.3
   H2O + NAD + 1-Octanal → 2 H+ + NADH + octanoate  (cytosol)
   Genes: NZ_GG662014_1_295 or NZ_GG662014_1_735

24. 3-Butyn-1-al:NAD+ oxidoreductase, EC 1.2.1.3
   H2O + NAD + 3-Butyn-1-al ⇌ 2 H+ + NADH + 3-Butynoate  (cytosol)
   Genes: NZ_GG662014_1_295 or NZ_GG662014_1_735

Subsystem: octane oxidation